One subsystem of KBase model GCF_000517605.1, a genome-scale metabolic model of Rhizobium leguminosarum bv. trifolii WSM1689: 12 reactions and 11 genes.
The model file names no subsystems; reactions are grouped by the subsystem or pathway that their identifiers have in BiGG, VMH, KEGG or MetaCyc, so a group may be only a fragment of its pathway.

reaction | equation | compartment | EC | gene rule | PMID
ATP:alpha-D-glucose-1-phosphate adenylyltransferase | ATP + Glucose-1-phosphate <-> PPi + ADPglucose | cytosol | 2.7.7.27 | RLEG3_RS18595 | -
cellobiose glucohydrolase | H2O + CELB -> 2 beta-D-Glucose | cytosol | 3.2.1.21 | RLEG3_RS23950 | -
Trehalose-6-phosphate phosphohydrolase | H2O + Trehalose 6-phosphate -> Phosphate + TRHL | cytosol | 3.1.3.12 | RLEG3_RS31105 | -
Maltose alpha-D-glucosylmutase | Maltose <-> TRHL | cytosol | 5.4.99.16 | RLEG3_RS16355 and RLEG3_RS25340 and RLEG3_RS10865 | -
Maltodextrin glucosidase (maltotriose) | H2O + Amylotriose <-> D-Glucose + Maltose | cytosol | 2.4.1.8, 3.2.1.20 | RLEG3_RS16360 | -
Amylomaltase (maltotetraose) | Maltose + Maltotetraose <-> D-Glucose + Maltopentaose | cytosol | 2.4.1.25, 2.4.1.8, 3.2.1.20 | RLEG3_RS25405 | -
Amylomaltase (maltopentaose) | Maltose + Maltopentaose <-> D-Glucose + Maltohexaose | cytosol | 2.4.1.25, 2.4.1.8, 3.2.1.20 | RLEG3_RS25405 | -
Amylomaltase (maltotriose) | Maltose + Amylotriose <-> D-Glucose + Maltotetraose | cytosol | 2.4.1.25, 2.4.1.8, 3.2.1.20 | RLEG3_RS25405 | -
maltose glucohydrolase | H2O + Maltose -> 2 D-Glucose | cytosol | 3.2.1.20 | RLEG3_RS16360 or RLEG3_RS15490 | -
Sucrose 6-phosphate fructohydrolase | H2O + 6-Phosphosucrose <-> D-glucose-6-phosphate + D-Fructose | cytosol | 3.2.1.26 | RLEG3_RS24790 | -
CTP:alpha-D-glucose-1-phosphate cytidylyltransferase | CTP + Glucose-1-phosphate <-> PPi + CDP-glucose | cytosol | 2.7.7.33 | RLEG3_RS22870 | -
cellobiose glucohydrolase | H2O + CELB -> 2 D-Glucose | cytosol | 3.2.1.21, 3.2.1.74 | RLEG3_RS23950 | -

Subsystem: Starch and sucrose metabolism